Folate biosynthesis in Ehrlichia canis str. Jake
Subsystem of KBase model GCF_000012565.1, a genome-scale metabolic model of Ehrlichia canis str. Jake. It holds 11 reactions and 5 genes.
The model file names no subsystems; reactions are grouped by the subsystem or pathway that their identifiers have in BiGG, VMH, KEGG or MetaCyc, so a group may be only a fragment of its pathway.

reaction | equation | compartment | EC | gene rule | PMID
rxn00302_c0: GTP 8,9-hydrolase | H2O + GTP => Formamidopyrimidine nucleoside triphosphate | cytosol | 3.5.4.16 | ECAJ_RS02040 | -
rxn03419_c0: formamidopyrimidine nucleoside triphosphate amidohydrolase | H2O + Formamidopyrimidine nucleoside triphosphate <=> Formate + H+ + 2,5-Diaminopyrimidine nucleoside triphosphate | cytosol | 3.5.4.16 | ECAJ_RS02040 | -
rxn03421_c0: 2,5-Diaminopyrimidine nucleoside triphosphate mutase | 2,5-Diaminopyrimidine nucleoside triphosphate <=> 2,5-Diamino-6-(5'-triphosphoryl-3',4'-trihydroxy-2'-oxopentyl)- amino-4-oxopyrimidine | cytosol | 3.5.4.16 | ECAJ_RS02040 | -
rxn03174_c0: 2-Amino-4-hydroxy-6-(erythro-1,2,3-trihydroxypropyl) dihydropteridine triphosphate hydrolase | 2,5-Diamino-6-(5'-triphosphoryl-3',4'-trihydroxy-2'-oxopentyl)- amino-4-oxopyrimidine => H2O + 7,8-Dihydroneopterin 3'-triphosphate | cytosol | 3.5.4.16 | ECAJ_RS02040 | -
rxn03167_c0: 2-Amino-4-hydroxy-6-(erythro-1,2,3-trihydroxypropyl) dihydropteridine triphosphate phosphohydrolase (alkaline optimum) | 3 H2O + 7,8-Dihydroneopterin 3'-triphosphate => 3 Phosphate + 3 H+ + Dihydroneopterin | cytosol | 3.1.3.1 | - | -
rxn02504_c0: 2-amino-4-hydroxy-6-(D-erythro-1,2,3-trihydroxypropyl)-7,8-dihydropteridine glycolaldehyde-lyase | Dihydroneopterin <=> Glycolaldehyde + 6-hydroxymethyl dihydropterin | cytosol | 4.1.2.25 | ECAJ_RS02085 | -
rxn02503_c0: ATP:2-amino-4-hydroxy-6-hydroxymethyl-7,8-dihydropteridine 6'-pyrophosphotransferase | ATP + 6-hydroxymethyl dihydropterin <=> AMP + H+ + 2-Amino-4-hydroxy-6-hydroxymethyl-7-8-dihydropteridinediphosphate | cytosol | 2.7.6.3 | ECAJ_RS03380 | -
rxn02201_c0: 2-amino-4-hydroxy-6-hydroxymethyl-7,8-dihydropteridine-diphosphate:4-aminobenzoate 2-amino-4-hydroxydihydropteridine-6-methenyltransferase | ABEE + 2-Amino-4-hydroxy-6-hydroxymethyl-7-8-dihydropteridinediphosphate => PPi + H+ + Dihydropteroate | cytosol | 2.5.1.15 | ECAJ_RS03260 | -
rxn02200_c0: 2-amino-4-hydroxy-6-hydroxymethyl-7,8-dihydropteridine:4-aminobenzoate 2-amino-4-hydroxydihydropteridine-6-methenyltransferase | ABEE + 6-hydroxymethyl dihydropterin <=> H2O + Dihydropteroate | cytosol | 2.5.1.15 | ECAJ_RS03260 | -
rxn01603_c0: 7,8-dihydropteroate:L-glutamate ligase (ADP-forming) | ATP + L-Glutamate + Dihydropteroate => ADP + Phosphate + H+ + Dihydrofolate | cytosol | 6.3.2.12, 6.3.2.17 | ECAJ_RS01850 | -
rxn00689_c0: Tetrahydrofolate:L-glutamate gamma-ligase (ADP-forming) | ATP + L-Glutamate + Tetrahydrofolate => ADP + Phosphate + H+ + THF-L-glutamate | cytosol | 6.3.2.17 | ECAJ_RS01850 | -

Genes: ECAJ_RS03260, ECAJ_RS02085, ECAJ_RS02040, ECAJ_RS03380, ECAJ_RS01850